AGORA2 Enterococcus faecalis ATCC 6055: Pyruvate metabolism
Organism: Enterococcus faecalis ATCC 6055
23 reactions and 45 genes.

reaction | equation | compartment | EC | gene rule | PMID
AACGLYDH: aldehyde dehydrogenase (aminoacetaldehyde, nad[c]) | Aminoacetaldehyde + Water + Nicotinamide adenine dinucleotide ⇌ Glycine + 2 proton + Nicotinamide adenine dinucleotide - reduced | cytosol | 1.2.1.3 | WP_002361555.1 | -
ACKr: acetate kinase | Acetate + ATP ⇌ Acetyl phosphate + ADP | cytosol | 2.7.2.1 | WP_002357064.1 or WOU_RS13355 | -
PTAr: phosphotransacetylase | Acetyl-CoA + hydrogenphosphate ⇌ Acetyl phosphate + Coenzyme A | cytosol | 2.3.1.8 | WOU_RS08325 or WP_002355836.1 | -
ACTNR: (R)-Acetoin racemase | (R)-Acetoin ⇌ (S)-Acetoin | cytosol | - | WOU_RS18675 or WP_010707006.1 | -
ALCD19: alcohol dehydrogenase (glycerol) | D-Glyceraldehyde + proton + Nicotinamide adenine dinucleotide - reduced ⇌ Glycerol + Nicotinamide adenine dinucleotide | cytosol | 1.1.1.1 | WP_010707222.1 or WOU_RS12810 or WP_010706999.1 or WOU_RS08060 or WOU_RS11910 | -
ALCD4: alcohol dehydrogenase (butanol) | butanol + Nicotinamide adenine dinucleotide ⇌ Butanal + proton + Nicotinamide adenine dinucleotide - reduced | cytosol | 1.1.1.- | unknown gene and (WOU_RS04890 or WP_010707977.1) | -
DHAPT: Dihydroxyacetone phosphotransferase | glycerone + Phosphoenolpyruvate → Dihydroxyacetone phosphate + Pyruvate | cytosol | 2.7.1.121 | WOU_RS10870 or WOU_RS10870 or WOU_RS10880 or WOU_RS10875 | -
MGSA: Methylglyoxal Synthase | Dihydroxyacetone phosphate → methylglyoxal + hydrogenphosphate | cytosol | 4.2.3.3 | WOU_RS08275 or WP_002355823.1 | -
LGTHL: Lactoylglutathione Lyase | Reduced glutathione + methylglyoxal → (R)-S-lactoylglutathionate(1-) | cytosol | 4.4.1.5 | WOU_RS09785 or WP_002358003.1 | -
GLYOX: Hydroxyacylglutathione Hydrolase | Water + (R)-S-lactoylglutathionate(1-) → Reduced glutathione + proton + D-lactate | cytosol | 3.1.2.6 | WOU_RS14700 | -
2HEDCCL: 2-Hydroxyethylenedicarboxylate carboxy-lyase (pyruvate-forming) | Carbon dioxide + Pyruvate ⇌ enol-Oxaloacetate + proton | cytosol | - | WP_010828674.1 | -
ACHBS: 2-aceto-2-hydroxybutanoate synthase | 2-Oxobutanoate + proton + Pyruvate → (S)-2-Aceto-2-hydroxybutanoate + Carbon dioxide | cytosol | 2.2.1.6 | WP_002357923.1 | -
PFL: pyruvate formate lyase | Coenzyme A + Pyruvate → Acetyl-CoA + Formate | cytosol | 2.3.1.54 | WOU_RS11810 or WOU_RS11805 | -
ACALD: acetaldehyde dehydrogenase (acetylating) | Acetaldehyde + Coenzyme A + Nicotinamide adenine dinucleotide ⇌ Acetyl-CoA + proton + Nicotinamide adenine dinucleotide - reduced | cytosol | 1.2.1.10 | WP_010707562.1 or (WOU_RS08060 or WOU_RS11865) | -
ACCOACL: Acetyl-CoA:carbon-dioxide ligase (ADP-forming) | Acetyl-CoA + Carboxybiotin-carboxyl-carrier protein → Holocarboxylase (biotin covalent bound to Lys residue of apoC) + Malonyl-CoA | cytosol | 6.4.1.2 | WOU_RS16810 and WOU_RS16805 | -
POR4: Pyruvate-flavodoxin oxidoreductase (EC 1.2.7.-) | Acetyl-CoA + Carbon dioxide + Reduced ferredoxin ⇌ Coenzyme A + Oxidized ferredoxin + proton + Pyruvate | cytosol | 1.2.7.1 | WOU_RS15265 or WOU_RS13940 | -
LCADi: Lactaldehyde Dehydrogenase | Water + (S)-lactaldehyde + Nicotinamide adenine dinucleotide → 2 proton + L-lactate + Nicotinamide adenine dinucleotide - reduced | cytosol | 1.2.1.22 | WOU_RS05445 | -
LACL: S lactate acetaldehyde lyase formate forming | L-lactate → Acetaldehyde + Formate | cytosol | - | WOU_RS04815 | -
L_LACD: L-Lactate dehydrogenase, irreversible | 2 Ferricytochrome c + L-lactate → 2 Ferrocytochrome C + 2 proton + Pyruvate | cytosol | - | WP_002356251.1 or WOU_RS05450 or WOU_RS06735 or WP_010828523.1 | -
L_LACD2: L-Lactate dehydrogenase (ubiquinone) | L-lactate + Ubiquinone-8 → Pyruvate + Ubiquinol-8 | cytosol | 1.1.2.3 | WOU_RS06735 or WP_010828523.1 or WP_002356251.1 or WOU_RS05450 | -
L_LACD3: L-Lactate dehydrogenase (menaquinone) | L-lactate + Menaquinone 8 → Menaquinol 8 + Pyruvate | cytosol | 1.1.2.3 | WP_002356251.1 or WOU_RS05450 or WP_010828523.1 or WOU_RS06735 | -
ME2: Malic Enzyme (NADP) | L-malate + Nicotinamide adenine dinucleotide phosphate → Carbon dioxide + Nicotinamide adenine dinucleotide phosphate - reduced + Pyruvate | cytosol | 1.1.1.40 | WOU_RS10090 | -
PPIACPT: Pyrophosphate:acetate phosphotransferase | Acetate + Diphosphate → Acetyl phosphate + hydrogenphosphate | cytosol | - | WOU_RS15345 or WP_002425493.1 or WOU_RS07270 or WOU_RS04695 or WP_010828946.1 or WOU_RS06290 | -